Lactobacillus panis DSM 6035 (Tjmoutinho/Lactobacillus): Glycine, serine and threonine metabolism
Organism: Limosilactobacillus panis DSM 6035
14 reactions and 17 genes.
The model file names no subsystems; reactions are grouped by the subsystem or pathway that their identifiers have in BiGG, VMH, KEGG or MetaCyc, so a group may be only a fragment of its pathway.

reaction | equation | compartment | EC | gene rule | PMID
rxn00165_c: L-serine ammonia-lyase | L-Serine -> NH3 + Pyruvate | cytosol | 4.2.1.13, 4.3.1.17, 4.3.1.19 | 1423782_._3_._peg_._1993 and 1423782_._3_._peg_._1994 | -
rxn00337_c: ATP:L-aspartate 4-phosphotransferase | ATP + L-Aspartate <-> ADP + 4-Phospho-L-aspartate | cytosol | 2.7.2.4 | 1423782_._3_._peg_._1130 | -
rxn01643_c: L-Aspartate-4-semialdehyde:NADP+ oxidoreductase (phosphorylating) | NADPH + H+ + 4-Phospho-L-aspartate -> NADP + Phosphate + L-Aspartate4-semialdehyde | cytosol | 1.2.1.11 | 1423782_._3_._peg_._2188 or 1423782_._3_._peg_._2188 | -
rxn01301_c: L-Homoserine:NAD+ oxidoreductase | NAD + L-Homoserine <-> NADH + H+ + L-Aspartate4-semialdehyde | cytosol | 1.1.1.3 | 1423782_._3_._peg_._1926 or 1423782_._3_._peg_._1926 | -
rxn01302_c: L-Homoserine:NADP+ oxidoreductase | NADP + L-Homoserine <-> NADPH + H+ + L-Aspartate4-semialdehyde | cytosol | 1.1.1.3 | 1423782_._3_._peg_._1926 or 1423782_._3_._peg_._1926 | -
rxn01102_c: ATP:(R)-glycerate 3-phosphotransferase | ATP + Glycerate <-> ADP + H+ + 3-Phosphoglycerate | cytosol | 2.7.1.31 | 1423782_._3_._peg_._1075 or 1423782_._3_._peg_._1229 | -
rxn01101_c: 3-Phospho-D-glycerate:NAD+ 2-oxidoreductase | NAD + 3-Phosphoglycerate <-> NADH + H+ + 3-Phosphonooxypyruvate | cytosol | 1.1.1.95 | 1423782_._3_._peg_._399 | -
rxn01013_c: D-Glycerate:NADP+ 2-oxidoreductase | NADP + Glycerate <-> NADPH + H+ + Hydroxypyruvate | cytosol | 1.1.1.79, 1.1.1.81 | 1423782_._3_._peg_._1856 or 1423782_._3_._peg_._1856 | -
rxn01011_c: D-Glycerate:NAD+ 2-oxidoreductase | NAD + Glycerate <-> NADH + H+ + Hydroxypyruvate | cytosol | 1.1.1.26, 1.1.1.29, 1.1.1.81 | 1423782_._3_._peg_._1856 or 1423782_._3_._peg_._1856 or 1423782_._3_._peg_._1856 | -
rxn12191_c: rxn12191 | NADP + Choline <-> NADPH + H+ + Betaine aldehyde | cytosol | 1.1.1.-, 1.1.1.1 | 1423782_._3_._peg_._1076 or 1423782_._3_._peg_._1233 or 1423782_._3_._peg_._1602 or 1423782_._3_._peg_._1629 or 1423782_._3_._peg_._321 or 1423782_._3_._peg_._82 | -
rxn10770_c: choline dehydrogenase | NAD + Choline <-> NADH + H+ + Betaine aldehyde | cytosol | 1.1.1.1 | 1423782_._3_._peg_._1076 or 1423782_._3_._peg_._1233 or 1423782_._3_._peg_._1602 or 1423782_._3_._peg_._1629 or 1423782_._3_._peg_._321 or 1423782_._3_._peg_._82 | -
rxn06600_c: S-aminomethyldihydrolipoylprotein:(6S)-tetrahydrofolate aminomethyltransferase (ammonia-forming) | Tetrahydrofolate + S-Aminomethyldihydrolipoylprotein -> NH3 + 5-10-Methylenetetrahydrofolate + Dihydrolipolprotein | cytosol | 2.1.2.10 | 1423782_._3_._peg_._1066 | -
rxn00166_c: D-serine ammonia-lyase | D-Serine -> NH3 + Pyruvate | cytosol | 4.3.1.18 | 1423782_._3_._peg_._232 | -
rxn00541_c: L-threonine acetaldehyde-lyase (glycine-forming) | Glycine + Acetaldehyde -> L-Threonine | cytosol | 4.1.2.5 | - | -

Genes: 1423782_._3_._peg_._1993, 1423782_._3_._peg_._1994, 1423782_._3_._peg_._1130, 1423782_._3_._peg_._1075, 1423782_._3_._peg_._1229, 1423782_._3_._peg_._1926, 1423782_._3_._peg_._2188, 1423782_._3_._peg_._1856, 1423782_._3_._peg_._1076, 1423782_._3_._peg_._1233, 1423782_._3_._peg_._1602, 1423782_._3_._peg_._1629, 1423782_._3_._peg_._321, 1423782_._3_._peg_._82, 1423782_._3_._peg_._399, 1423782_._3_._peg_._1066, 1423782_._3_._peg_._232